Pathway: Novobiocin biosynthesis - Sphingopyxis sp. FD7
KEGG pathway spfd00401
Organism: Sphingopyxis sp. FD7 (Prokaryotes > Bacteria > Alphaproteobacteria > Sphingopyxis)
The steps and any description are KEGG's general ones. This genome's genes are matched to them by orthology.
Only part of this genome's gene assignments is listed here.
Class: Metabolism > Biosynthesis of other secondary metabolites

Reactions:
* L-Tyrosine <=> 3-(4-Hydroxyphenyl)pyruvate. L-Tyrosine + 2-Oxoglutarate <=> 3-(4-Hydroxyphenyl)pyruvate + L-Glutamate (R00734, EC 2.6.1.1, 2.6.1.9). Catalysed by aspartate aminotransferase: SPYCA_0230; histidinol-phosphate aminotransferase: SPYCA_3055.
* Prephenate => 3-(4-Hydroxyphenyl)pyruvate. Prephenate + NAD+ <=> 3-(4-Hydroxyphenyl)pyruvate + CO2 + NADH + H+ (R01728, EC 1.3.1.12). Catalysed by cyclohexadieny/prephenate dehydrogenase: SPYCA_3054.
